1618571.0 (lanl/friendlyNets), a genome-scale metabolic model of Candidatus Woesebacteria bacterium GW2011_GWB1_38_8b: subsystems with one or two reactions
The model file names no subsystems; reactions are grouped by the subsystem or pathway that their identifiers have in BiGG, VMH, KEGG or MetaCyc, so a group may be only a fragment of its pathway.

Pentose and glucuronate interconversions
1. UTP:alpha-D-glucose-1-phosphate uridylyltransferase, EC 2.7.7.9
   UTP + Glucose-1-phosphate -> PPi + UDP-glucose  (cytosol)
   Genes: MCX6705901.1
2. UDP-glucose:NAD+ 6-oxidoreductase, EC 1.1.1.22
   2 NAD + UDP-glucose + H2O <-> 2 NADH + 3 H+ + UDPglucuronate  (cytosol)
   Genes: MCX6705821.1

poly(ribitol phosphate) wall teichoic acid biosynthesis I (B. subtilis)
1. UDP-N-acetyl-D-mannosamine:N-acetyl-beta-D-glucosaminyldiphosphoundecaprenol beta-1,4-N-acetylmannosaminyltransferase, EC 2.4.1.187
   UDP-N-acetyl-D-mannosamine + Undecaprenyl diphospho N-acetyl-glucosamine <-> N-Acetyl-beta-D-mannosaminyl-1,4-N-acetyl-D- glucosaminyldiphosphoundecaprenol + UDP  (cytosol)
   Genes: MCX6705630.1

Histidine metabolism
1. 1-(5-phospho-D-ribosyl)-AMP 1,6-hydrolase, EC 3.5.4.19
   Phosphoribosyl-AMP + H2O <-> phosphoribosylformiminoaicar-phosphate  (cytosol)
   Genes: MCX6705480.1

Riboflavin metabolism
1. 5-amino-6-(D-ribitylamino)uracil butanedionetransferase, EC 2.5.1.78
   4--1-D-Ribitylamino-5-aminouracil + 3-4-dihydroxy-2-butanone4-phosphate -> 6-7-Dimethyl-8--1-D-ribityllumazine + 2 H2O + Phosphate + H+  (cytosol)
   Genes: MCX6705481.1
2. FAD nucleotidohydrolase, EC 3.6.1.18, 3.6.1.9
   AMP + FMN + 2 H+ -> H2O + FAD  (cytosol)

Pyruvate metabolism
1. ATP:pyruvate,water phosphotransferase, EC 2.7.9.2
   Pyruvate + H2O + ATP -> Phosphoenolpyruvate + Phosphate + AMP + 3 H+  (cytosol)
   Genes: MCX6706032.1 or MCX6705706.1
2. phosphate:oxaloacetate carboxy-lyase (adding phosphate;phosphoenolpyruvate-forming), EC 4.1.1.31
   H2O + CO2 + Phosphoenolpyruvate -> Oxaloacetate + Phosphate + H+  (cytosol)

Methane metabolism
1. D-fructose-1,6-bisphosphate D-glyceraldehyde-3-phosphate-lyase (glycerone-phosphate-forming), EC 4.1.2.13
   D-fructose-1,6-bisphosphate <-> Glycerone-phosphate + Glyceraldehyde3-phosphate  (cytosol)
   Genes: MCX6706282.1
2. D-arabino-hex-3-ulose-6-phosphate isomerase, EC 5.3.1.27
   D-fructose-6-phosphate -> D-arabino-6-Phospho-hex-3-ulose  (cytosol)

Galactose metabolism
1. UDPglucose 4-epimerase, EC 5.1.3.2
   UDP-glucose <-> UDP-galactose  (cytosol)
   Genes: MCX6706187.1 or MCX6706198.1 or MCX6705504.1 or MCX6706167.1

Aminoacyl-tRNA biosynthesis
1. L-Proline:tRNA(Pro) ligase (AMP-forming), EC 6.1.1.15
   tRNA(Pro) + ATP + L-Proline -> L-Prolyl-tRNA(Pro) + PPi + AMP + 2 H+  (cytosol)
   Genes: MCX6705848.1

D-Glutamine and D-glutamate metabolism
1. UDP-N-acetylmuramate:L-alanine ligase (ADP-forming), EC 6.3.2.8
   UDP-MurNAc + ATP + L-Alanine -> UDP-N-acetylmuramoyl-L-alanine + ADP + Phosphate + H+  (cytosol)
   Genes: MCX6706500.1
2. UDP-N-acetylmuramoyl-L-alanine:D-glutamate ligase(ADP-forming), EC 6.3.2.9
   D-Glutamate + ATP + UDP-N-acetylmuramoyl-L-alanine -> UDP-N-acetylmuramoyl-L-alanyl-D-glutamate + ADP + Phosphate + H+  (cytosol)
   Genes: MCX6706115.1

Glutathione metabolism
1. glutathione gamma-glutamylaminopeptidase, EC 2.3.2.2, 3.4.19.13
   H2O + GSH -> L-Glutamate + Cys-Gly  (cytosol)
2. L-cysteinylglycine dipeptidase, EC 3.4.11.1, 3.4.11.2, 3.4.11.23
   Cys-Gly + H2O <-> Glycine + L-Cysteine  (cytosol)
   Genes: MCX6705492.1

Folate biosynthesis
1. 2-Amino-4-hydroxy-6-(erythro-1,2,3-trihydroxypropyl) dihydropteridine triphosphate phosphohydrolase (alkaline optimum), EC 3.1.3.1
   7,8-Dihydroneopterin 3'-triphosphate + 3 H2O -> Dihydroneopterin + 3 Phosphate + 3 H+  (cytosol)
   Genes: MCX6706289.1

enterobacterial common antigen biosynthesis
1. UDP-N-acetyl-D-glucosamine:undecaprenyl-phosphate N-acetyl-D-glucosamine phosphotransferase, EC 2.7.8.33
   UDP-N-acetylglucosamine + Undecaprenylphosphate <-> UMP + Undecaprenyl diphospho N-acetyl-glucosamine  (cytosol)
   Genes: MCX6705876.1

D-Alanine metabolism
1. D-AlanineD-Alanine ligase (ADP-forming), EC 6.3.2.4
   ATP + 2 D-Alanine -> ADP + Phosphate + H+ + Ala-Ala  (cytosol)
   Genes: MCX6705685.1 or MCX6705686.1 or MCX6706073.1

Aminobenzoate degradation
1. 4-Nitrophenyl phosphate phosphohydrolase, EC 3.1.3.1, 3.1.3.2, 3.1.3.41
   4-Nitrophenyl phosphate + H2O -> PNP + Phosphate  (cytosol)
   Genes: MCX6706289.1

Arginine and proline metabolism
1. L-glutamate 5-semialdehyde dehydratase (spontaneous)
   L-Glutamate5-semialdehyde -> 1-Pyrroline-5-carboxylate + H2O + H+  (cytosol)
2. L-ornithine carboxy-lyase (putrescine-forming), EC 4.1.1.17
   Ornithine + H+ -> CO2 + Putrescine  (cytosol)

Lysine degradation
1. 6-Amino-2-oxohexanoate cyclation
   2-Oxo-6-aminocaproate -> delta1-Piperideine-2-carboxylate + H2O + H+  (cytosol)

Valine, leucine and isoleucine biosynthesis
1. 2-Oxo-4-methyl-3-carboxypentanoate decarboxylation
   2-isopropyl-3-oxosuccinate + H+ -> 4MOP + CO2  (cytosol)

Tryptophan metabolism
1. rxn02989
   2-Amino-3-carboxymuconate semialdehyde -> Quinolinate + H2O  (cytosol)

L-lysine degradation VII
1. RXN-8243
   H2O2 + 2-Oxo-6-aminocaproate -> 5-Aminopentanoate + H2O + CO2  (cytosol)

superpathway of (Kdo)2-lipid A biosynthesis
1. D-arabinose-5-phosphate aldose-ketose-isomerase, EC 5.3.1.13
   D-Ribulose5-phosphate -> D-Arabinose5-phosphate  (cytosol)

Lipid A-core biosynthesis (E. coli K-12)
1. heptosyltransferase I (LPS core synthesis), EC 2.4.-.-
   kdo2-lipid a + ADP-L-glycero-D-manno-heptose + 3 H+ -> heptosyl-kdo2-lipidA + ADP  (cytosol)
2. heptosyltransferase II (LPS core synthesis), EC 2.-.-.-
   ADP-L-glycero-D-manno-heptose + heptosyl-kdo2-lipidA -> ADP + heptosyl-heptosyl-kdo2-lipidA  (cytosol)

Glycerolipid metabolism
1. glycerol:NAD+ 2-oxidoreductase, EC 1.1.1.6
   NADH + H+ + Glycerone -> NAD + Glycerol  (cytosol)

Taurine and hypotaurine metabolism
1. ATP:acetate phosphotransferase, EC 2.7.2.1, 2.7.2.15
   Acetylphosphate + ADP -> Acetate + ATP  (cytosol)
2. acetyl-CoA:phosphate acetyltransferase, EC 2.3.1.8
   CoA + Acetylphosphate -> Phosphate + Acetyl-CoA  (cytosol)

glycine betaine biosynthesis IV (from glycine)
1. S-adenosyl-L-methionine:N,N-dimethylglycine N-methyltransferase, EC 2.1.1.-, 2.1.1.157, 2.1.1.161
   BET + S-Adenosyl-homocysteine + H+ -> S-Adenosyl-L-methionine + Dimethylglycine  (cytosol)
2. S-adenosyl-L-methionine:sarcosine N-methyltransferase, EC 2.1.1.-, 2.1.1.156, 2.1.1.157
   S-Adenosyl-homocysteine + Dimethylglycine + H+ -> Sarcosine + S-Adenosyl-L-methionine  (cytosol)

glucose and glucose-1-phosphate degradation
1. D-Glucose-1-phosphate phosphohydrolase, EC 3.1.3.10
   H2O + Glucose-1-phosphate -> D-Glucose + Phosphate  (cytosol)

rubber biosynthesis
1. Farnesyl diphosphate:Isopentenyl diphosphate farnesyl cistransferase, EC 2.5.1.-
   Farnesyldiphosphate + Isopentenyldiphosphate -> trans,trans,cis-Geranylgeranyl diphosphate + PPi + H+  (cytosol)

Pantothenate and CoA biosynthesis
1. CoA:apo-[acyl-carrier-protein] pantetheinephosphotransferase, EC 2.7.8.-, 2.7.8.7
   CoA + apo-ACP -> Adenosine 3-5-bisphosphate + ACP  (cytosol)

Starch and sucrose metabolism
1. Maltodextrin glucosidase (maltotriose), EC 2.4.1.8, 3.2.1.20
   Maltose + D-Glucose -> Amylotriose + H2O  (cytosol)

Biotin metabolism
1. S-Adenosyl-L-methionine:8-amino-7-oxononanoate aminotransferase, EC 2.6.1.62
   8-Amino-7-oxononanoate + S-Adenosyl-L-methionine -> 7-8-Diaminononanoate + S-Adenosyl-4-methylthio-2-oxobutanoate  (cytosol)
2. 7,8-Diaminononanoate:carbon-dioxide cyclo-ligase, EC 6.3.3.3
   ATP + CO2 + 7-8-Diaminononanoate -> ADP + Phosphate + 3 H+ + Dethiobiotin  (cytosol)

Synthesis and degradation of ketone bodies
1. (S)-3-hydroxy-3-methylglutaryl-CoA acetoacetate-lyase (acetyl-CoA-forming), EC 4.1.3.4
   Acetyl-CoA + Acetoacetate -> HMG-CoA  (cytosol)

Thiamine metabolism
1. ATP:thiamin-phosphate phosphotransferase, EC 2.7.4.16
   ATP + H+ + Thiamine phosphate -> ADP + TPP  (cytosol)

pyridoxal 5'-phosphate biosynthesis II
1. pyridoxal 5'-phosphate synthase (glutamine hydrolyzing), EC 4.3.3.6
   L-Glutamine + ribose-5-phosphate + Glyceraldehyde3-phosphate -> 3 H2O + Phosphate + Pyridoxal phosphate + L-Glutamate + H+  (cytosol)

dissimilatory sulfate reduction II (to thiosulfate)
1. rxn46249_c0
   2 an oxidized electron carrier + 3 H2O + H2S2O3 -> 2 A(H2) + 3 H+ + 2 Sulfite  (cytosol)
2. R186-RXN
   Sulfite + Trithionate + A(H2) -> H2S2O3 + an oxidized electron carrier  (cytosol)

L-methionine biosynthesis I
1. rxn41492_c0
   Dehydroalanine -> 2-iminiopropanoate  (cytosol)
2. rxn44493_c0
   H2O + 2-iminiopropanoate -> NH3 + Pyruvate  (cytosol)

L-cysteine degradation II
1. rxn47875_c0
   L-Cysteine -> H+ + H2S + Dehydroalanine  (cytosol)

sulfide oxidation III (persulfide dioxygenase)
1. S-sulfanylglutathione:oxygen oxidoreductase
   S-Sulfanylglutathione + O2 -> (2S)-2-azaniumyl-5-{[(2R)-1-[(carboxylatomethyl)amino]-1-oxo-3-(sulfinatosulfanyl)propan-2-yl]amino}-5-oxopentanoate + H+  (cytosol)
2. rxn41401_c0
   H2O + (2S)-2-azaniumyl-5-{[(2R)-1-[(carboxylatomethyl)amino]-1-oxo-3-(sulfinatosulfanyl)propan-2-yl]amino}-5-oxopentanoate -> GSH + Sulfite  (cytosol)

sulfur oxidation II (Fe+3-dependent)
1. R08677, EC 1.13.11.18
   GSH + S -> S-Sulfanylglutathione  (cytosol)

ATP biosynthesis
1. coupling factors (F0, F1 and CF1), EC 3.6.3.14, 7.1.2.2
   ADP [cytosol] + Phosphate [cytosol] + 4 H+ [extracellular space] -> H2O [cytosol] + ATP [cytosol] + 3 H+ [cytosol]